EMBL GEMs Brevibacillus brevis NBRC 100599 NBRC 100599 47: Carbohydrates and related molecules
Organism: Brevibacillus brevis NBRC 100599 NBRC 100599 47
13 reactions and 11 genes.
The model file names no subsystems; reactions are grouped by the subsystem or pathway that their identifiers have in BiGG, VMH, KEGG or MetaCyc, so a group may be only a fragment of its pathway.

reaction | equation | compartment | EC | gene rule | PMID
Aldehyde dehydrogenase  propanal  NAD | H2O + Nicotinamide adenine dinucleotide + Propanal -> 2 H+ + Nicotinamide adenine dinucleotide - reduced + Propionate (n-C3:0) | cytosol | - | WP_015891270.1 or WP_015892593.1 | -
Aldehyde dehydrogenase  aminoacetaldehyde  NAD | H2O + Nicotinamide adenine dinucleotide + Aminoacetaldehyde -> Glycine + H+ + Nicotinamide adenine dinucleotide - reduced | cytosol | - | WP_015891270.1 or WP_015892593.1 | -
Aldehyde dehydrogenase  hexanal  NAD | H2O + Nicotinamide adenine dinucleotide + Hexanal -> 2 H+ + Hexanoate (n-C6:0) + Nicotinamide adenine dinucleotide - reduced | cytosol | 1.2.1.3, 1.2.1.36, 1.2.1.48 | WP_015891270.1 or WP_015892593.1 | -
Arabinose reductase | L-Arabinose + H+ + Nicotinamide adenine dinucleotide phosphate - reduced <-> Nicotinamide adenine dinucleotide phosphate + L Arabinitol | cytosol | 1.1.1.2, 1.1.1.21 | WP_015892815.1 | -
FORAMD | H2O + Formamide -> Formate + Ammonium | cytosol | 3.5.1.49 | - | -
Glyoxalate carboligase | 2 Glyoxylate + H+ -> CO2 + 2 Hydroxy 3 oxopropanoate | cytosol | 4.1.1.47 | WP_012685960.1 | -
2 hydroxy 3 oxopropionate reductase  NAD | (R)-Glycerate + Nicotinamide adenine dinucleotide <-> H+ + Nicotinamide adenine dinucleotide - reduced + 2 Hydroxy 3 oxopropanoate | cytosol | 1.1.1, 1.1.1.60 | WP_015892849.1 | -
Gluconokinase | ATP + D Gluconate -> 6-Phospho-D-gluconate + ADP + H+ | cytosol | 2.7.1.12 | WP_041749414.1 | -
Inositol catabolic reactions  lumped | ATP + 2-Inosose -> ADP + Dihydroxyacetone phosphate + 2 H+ + Malonate semialdehyde | cytosol | - | - | -
Methyl cis aconitase | 2-Methylcitrate <-> Methylisocitrate | cytosol | - | - | -
Salicin 6 phosphate glucohydrolase | H2O + Salicin 6-phosphate -> D-Glucose 6-phosphate + 2 Hydroxymethyl phenol | cytosol | 3.2.1.86 | WP_015893826.1 | -
Succinate dehydrogenase | Flavin adenine dinucleotide reduced [cytosol] + 2 H+ [extracellular space] + Menaquinone 7 [cytosol] -> Flavin adenine dinucleotide oxidized [cytosol] + 2 H+ [cytosol] + Menaquinol 7 [cytosol] | several | - | WP_012685404.1 and WP_012685405.1 and WP_012685406.1 | -
Tartrate decarboxylase | H+ + L-tartrate -> CO2 + (R)-Glycerate | cytosol | 4.1.1.73 | WP_041749715.1 | -